Fatty Acid Degradation in an organism or community that the file does not name
Subsystem of ZS_bin_24_pep (JianfengLiu1/Biohydrogen_GEMs_iMeta), a genome-scale metabolic model of an organism or community that the file does not name. It holds 6 reactions and 3 genes.
The model file names no subsystems; reactions are grouped by the subsystem or pathway that their identifiers have in BiGG, VMH, KEGG or MetaCyc, so a group may be only a fragment of its pathway.

- Crotonoyl-CoA + H+ + NADH => Butanoyl-CoA + NAD+ in the cytosol. Acyl-CoA dehydrogenase (butanoyl-CoA) (EC 1.3.1.44, 1.3.1.9, 1.3.99.2), encoded by ZS_bin_24_GM000193.
- H+ + Trans-Hex-2-enoyl-CoA + NADH <=> Hexanoyl-CoA (n-C6:0CoA) + NAD+ in the cytosol. Acyl-CoA dehydrogenase (hexanoyl-CoA) (EC 1.3.1.44), encoded by ZS_bin_24_GM000193.
- NAD+ + Octanoyl-CoA (n-C8:0CoA) <=> H+ + NADH + Trans-Oct-2-enoyl-CoA in the cytosol. Acyl-CoA dehydrogenase (octanoyl-CoA) (EC 1.3.99.3), encoded by ZS_bin_24_GM000193.
- ATP + CoA + Tetradecanoate (n-C14:0) => AMP + Diphosphate + Tetradecanoyl-CoA (n-C14:0CoA) in the cytosol. Fatty acid  CoA ligase  tetradecanoate, encoded by ZS_bin_24_GM000068.
- NAD+ + Tetradecanoyl-CoA (n-C14:0CoA) <=> H+ + NADH + Trans-Tetradec-2-enoyl-CoA in the cytosol. Acyl-CoA dehydrogenase (tetradecanoyl-CoA) (EC 1.3.99.3), encoded by ZS_bin_24_GM000193.
- (S)-3-Hydroxybutanoyl-CoA + 4 H+ => Crotonyl-CoA + H2O in the cytosol. HBCH, encoded by ZS_bin_24_GM000057.